AGORA2 Porphyromonadaceae nov ERR2221365: genome-scale metabolic model of Porphyromonadaceae nov ERR2221365 (version 2.01)
AGORA2 reconstructs the metabolism of human-associated microbes: drafts from KBase/ModelSEED refined with the DEMETER pipeline (Heinken et al. 2023, PMID 36658342).

The model has 1046 reactions, 1006 metabolites and 509 genes. Metabolites by compartment: cytoplasm 864, extracellular 71, periplasm 71.
Reactions are grouped by the subsystem they have in other AGORA2 strains.

Subsystems (reactions, genes):
- Glycerophospholipid metabolism: 151, 17
- Transport, periplasmatic: 148, 0
- Fatty acid synthesis: 102, 11
- Exchange/demand reaction: 78, 97
- Nucleotide interconversion: 51, 25
- Lipopolysaccharide biosynthesis: 30, 9
- Cell wall biosynthesis: 27, 15
- Glycolysis/gluconeogenesis: 24, 28
- Folate metabolism: 22, 18
- Valine, leucine, and isoleucine metabolism: 20, 10
- Ubiquinone and other terpenoid-quinone biosynthesis: 20, 6
- Peptide metabolism: 18, 3
- Pyruvate metabolism: 15, 13
- Glycine, serine, alanine, and threonine metabolism: 15, 17
- NAD metabolism: 15, 11
- Pentose phosphate pathway: 15, 15
- Methionine and cysteine metabolism: 14, 12
- Terpenoid backbone biosynthesis: 13, 7
- Starch and sucrose metabolism: 12, 10
- Vitamin B2 metabolism: 12, 12
- Pyrimidine synthesis: 12, 16
- Aminosugar metabolism: 11, 16
- Purine synthesis: 11, 10
- Histidine metabolism: 11, 10
- Phenylalanine metabolism: 11, 10
- Fructose and mannose metabolism: 11, 15
- Arginine and proline metabolism: 10, 11
- CoA synthesis: 10, 7
- Respiration: 10, 5
- Citric acid cycle: 10, 13
- Purine catabolism: 9, 9
- Pyrimidine catabolism: 9, 7
- Alanine and aspartate metabolism: 8, 11
- Tryptophan metabolism: 8, 7
- Lysine metabolism: 7, 6
- Vitamin B6 metabolism: 7, 6
- Vitamin B12 metabolism: 7, 1
- Thiamine metabolism: 7, 6
- Glutamate metabolism: 7, 9
- Propanoate metabolism: 6, 11
- Beta-alanine metabolism: 4, 2
- Urea cycle: 4, 3
- Nucleotide salvage pathway: 4, 3
- Biotin metabolism: 4, 5
- Cholesterol metabolism: 4, 3
- Galactose metabolism: 4, 4
- Plant polysaccharide degradation: 4, 5
- Inositol phosphate metabolism: 4, 2
- Pentose and glucuronate interconversions: 3, 3
- Glyoxylate and dicarboxylate metabolism: 3, 4
- Tyrosine metabolism: 3, 5
- Fatty acid oxidation: 2, 4
- Glutathione metabolism: 2, 3
- Nucleotide sugar metabolism: 2, 3
- Unassigned: 2, 3
- Others: 2, 2
- ROS detoxification: 2, 5
- Aminobenzoate degradation: 1, 2
- Benzoate degradation: 1, 3
- tRNA Charging: 1, 1
- Tetrahydrobiopterin metabolism: 1, 1
- Drug metabolism: 1, 0
- Squalene and cholesterol synthesis: 1, 1
- Lipoate metabolism: 1, 1
- Sulfur metabolism: 1, 1
- Reactions with no subsystem: 1, 0